Organism: Bos taurus
Category: Metabolite Pathway / Metabolic
Propagated by homology from SMP0015168

Summary:
Phosphatidylethanolamines (PE) are a class of phospholipids that incorporate a phosphoric acid headgroup into a diacylglycerol backbone. They are the second most abundant phospholipid in eukaryotic cell membranes, and contrary to phosphatidylcholine, it is concentrated with phosphatidylserine in the cell membrane's inner leaflet. In the visualization, all enzymes that are dark green in colour are membrane-localized. The first pathway synthesizes phosphatidylethanolamine from ethanolamine via the Kennedy pathway. First, the cytosol-localized enzyme choline/ethanolamine kinase catalyzes the conversion of choline into phosphocholine. Second, choline-phosphate cytidylyltransferase, localized to the endoplasmic reticulum membrane, catalyzes the conversion of phosphocholine to CDP-choline. Last, choline/ethanolaminephosphotransferase catalyzes phosphatidylcholine biosynthesis from CDP-choline. It requires either magnesium or manganese ions as cofactors. Phosphatidylethanolamine is also synthesized from phosphatidylserine at the mitochondrial inner membrane by phosphatidylserine decarboxylase. Phosphatidylserine, itself, is synthesized using a base-exchange reaction with phosphatidylcholine. This reaction is catalyzed by phosphatidylserine synthase which is located in the endoplasmic reticulum membrane.

Steps:
1. PC(16:0/22:5(7Z,10Z,13Z,16Z,19Z)) + L-Serine => Choline + PS(16:0/22:5(7Z,10Z,13Z,16Z,19Z)); catalyst: Phosphatidylserine synthase 1 (PTDSS1); EC 2.7.8.-
2. Transport: PS(16:0/22:5(7Z,10Z,13Z,16Z,19Z)) [Endoplasmic Reticulum Membrane] => PS(16:0/22:5(7Z,10Z,13Z,16Z,19Z)) [Mitochondrial Inner Membrane]
3. PS(16:0/22:5(7Z,10Z,13Z,16Z,19Z)) => PE(16:0/22:5(7Z,10Z,13Z,16Z,19Z)) + Carbon dioxide; catalyst: Phosphatidylserine decarboxylase proenzyme, mitochondrial (PISD)
4. Transport: PE(16:0/22:5(7Z,10Z,13Z,16Z,19Z)) [Endoplasmic Reticulum Membrane] => PE(16:0/22:5(7Z,10Z,13Z,16Z,19Z)) [Mitochondrial Inner Membrane]
5. Ethanolamine + Adenosine triphosphate => Adenosine diphosphate + Hydrogen Ion + O-Phosphoethanolamine; catalyst: Choline kinase alpha (CHKA); EC 2.7.1.82
6. Cytidine triphosphate + O-Phosphoethanolamine => CDP-Ethanolamine + Pyrophosphate; catalyst: Ethanolamine-phosphate cytidylyltransferase (PCYT2); EC 2.7.7.14
7. CDP-Ethanolamine + DG(16:0/22:5(7Z,10Z,13Z,16Z,19Z)/0:0) => Cytidine monophosphate + PE(16:0/22:5(7Z,10Z,13Z,16Z,19Z)); catalyst: Ethanolaminephosphotransferase 1 (SELENOI)

Linked pathways:
Phosphatidylcholine Biosynthesis via PC(16:0/22:5(7Z,10Z,13Z,16Z,19Z))

Proteins:
Phosphatidylserine decarboxylase proenzyme, mitochondrial (PISD, Q58DH2); Ethanolamine-phosphate cytidylyltransferase (PCYT2, Q5EA75); Choline kinase alpha (CHKA, F1MI39); Phosphatidylserine synthase 1 (PTDSS1, Q2KHY9); Ethanolaminephosphotransferase 1 (SELENOI, Q17QM4)

Metabolites:
Adenosine diphosphate; Adenosine triphosphate; CDP-Ethanolamine; Carbon dioxide; Choline; Cytidine monophosphate; Cytidine triphosphate; DG(16:0/22:5(7Z,10Z,13Z,16Z,19Z)/0:0); Ethanolamine; Hydrogen Ion; L-Serine; O-Phosphoethanolamine; PC(16:0/22:5(7Z,10Z,13Z,16Z,19Z)); PE(16:0/22:5(7Z,10Z,13Z,16Z,19Z)); PS(16:0/22:5(7Z,10Z,13Z,16Z,19Z)); Pyrophosphate

References:
PMID 19393038, PMID 16305752, PMID 6859873

Pathway: Phosphatidylethanolamine Biosynthesis PE(16:0/22:5(7Z,10Z,13Z,16Z,19Z)) (SMP0082339, PW083357)